SRR9220185.asm1 (Gibbons-Lab/2021_microbiome_course_data): Transport, ABC system
Organism: an organism or community that the file does not name
6 reactions and 9 genes.
The model file names no subsystems; reactions are grouped by the subsystem or pathway that their identifiers have in BiGG, VMH, KEGG or MetaCyc, so a group may be only a fragment of its pathway.

1. GABA transport via ABC system  periplasm
   4-Aminobutanoate [periplasm] + ATP [cytosol] + H2O [cytosol] => 4-Aminobutanoate [cytosol] + ADP [cytosol] + H+ [cytosol] + Phosphate [cytosol]
   Genes: k141_18_2

2. D amino valeric acid transport via ABC system  periplasm
   5-Aminopentanoate [periplasm] + ATP [cytosol] + H2O [cytosol] => 5-Aminopentanoate [cytosol] + ADP [cytosol] + H+ [cytosol] + Phosphate [cytosol]
   Genes: k141_118_4 and k141_118_5 and k141_118_6 and k141_118_7

3. L Alaninylglutamate  LalaLglu  transport via ABC system  periplasm
   L-alanine-L-glutamate [periplasm] + ATP [cytosol] + H2O [cytosol] => L-alanine-L-glutamate [cytosol] + ADP [cytosol] + H+ [cytosol] + Phosphate [cytosol]
   Genes: k141_96_34 and k141_96_35 and k141_96_36

4. Phenylacetaldehyde transport via ABC system  periplasm
   ATP [cytosol] + H2O [cytosol] + Phenylacetaldehyde [periplasm] => ADP [cytosol] + H+ [cytosol] + Phenylacetaldehyde [cytosol] + Phosphate [cytosol]
   Genes: k141_98_28

5. Phenyl ethylamine transport via ABC system  periplasm
   ATP [cytosol] + H2O [cytosol] + Phenethylamine [periplasm] => ADP [cytosol] + H+ [cytosol] + Phenethylamine [cytosol] + Phosphate [cytosol]
   Genes: k141_98_28

6. Urea transport via ABC system (periplasm)
   ATP [cytosol] + H2O [cytosol] + Urea [periplasm] => ADP [cytosol] + H+ [cytosol] + Phosphate [cytosol] + Urea [cytosol]
   Genes: k141_118_4 and k141_118_6 and k141_118_7
   Rhea 32803, 32804; MetaNetX MNXR105155

Genes: k141_18_2, k141_118_4, k141_118_5, k141_118_6, k141_118_7, k141_96_34, k141_96_35, k141_96_36, k141_98_28